Path2Models BMID000000142655: Arginine and proline metabolism
Organism: Bacillus amyloliquefaciens subsp. plantarum YAU B9601-Y2
43 reactions and 39 genes.
The model assigns no subsystems; reactions are grouped by the KEGG pathway of their KEGG reaction, so a group may be only a fragment of its pathway. Arrows are two-way because the pipeline did not curate directions.

1. L-Glutamate:ammonia ligase (ADP-forming) (MNXR32767_i), EC 6.3.1.2
   H(+) + L-glutamine zwitterion + ADP + phosphate <-> NH4(+) + ATP + L-glutamate  (intracellular)
   Genes: BANAU_1706 or BANAU_0226 or BANAU_1437

2. L-glutamate:NAD+ oxidoreductase (deaminating) (MNXR32818_i), EC 1.4.1.2, 1.4.1.3, 1.4.1.4
   H2O + NAD(+) + L-glutamate <-> H(+) + NADH(2-) + NH4(+) + 2-oxoglutarate  (intracellular)
   Genes: BANAU_2263 or BANAU_3681 or BANAU_0590 or BANAU_0885 or BANAU_1986 or BANAU_1987 or BANAU_2203

3. L-Ornithine:2-oxo-acid aminotransferase (MNXR32762_i), EC 2.6.1.13
   L-ornithinium(1+) + 2-oxoglutarate <-> L-glutamic 5-semialdehyde zwitterion + L-glutamate  (intracellular)
   Genes: BANAU_3904

4. L-Glutamate 5-semialdehyde:NAD+ oxidoreductase (MNXR32297_i), EC 1.5.1.12
   H2O + L-glutamic 5-semialdehyde zwitterion + NAD(+) <-> 2 H(+) + NADH(2-) + L-glutamate  (intracellular)
   Genes: BANAU_0287 or BANAU_3680

5. L-Glutamine amidohydrolase (MNXR32746_i), EC 1.4.1.13, 1.4.7.1, 3.5.1.2, 3.5.1.38, 4.3.3.6, 6.3.5.4, 6.3.5.5
   H2O + L-glutamine zwitterion <-> NH4(+) + L-glutamate  (intracellular)
   Genes: BANAU_0226 or BANAU_1437 or BANAU_1706

6. (S)-1-pyrroline-5-carboxylate:NAD+ oxidoreductase (MNXR32068_i), EC 1.5.1.-, 1.5.1.12
   2 H2O + (S)-1-pyrroline-5-carboxylate + NAD(+) <-> H(+) + NADH(2-) + L-glutamate  (intracellular)
   Genes: BANAU_0287 or BANAU_3680

7. (S)-1-pyrroline-5-carboxylate:NADP+ oxidoreductase (MNXR32829_i), EC 1.5.1.12
   2 H2O + (S)-1-pyrroline-5-carboxylate + NADP(+) <-> H(+) + NADPH + L-glutamate  (intracellular)
   Genes: BANAU_0287 or BANAU_3680

8. acetyl-CoA:L-glutamate N-acetyltransferase (MNXR30582_i), EC 2.1.4.1, 2.3.1.1
   H(+) + CoA + N-acetyl-L-glutamate(2-) <-> acetyl-CoA(4-) + L-glutamate  (intracellular)
   Genes: BANAU_1026

9. acetyl-CoA:putrescine N-acetyltransferase (MNXR4515_i), EC 2.3.1.57
   H(+) + N-acetylputrescinium + CoA <-> putrescine + acetyl-CoA(4-)  (intracellular)
   Genes: BANAU_0524

10. S-adenosylmethioninamine:putrescine 3-aminopropyltransferase (MNXR4892_i), EC 2.5.1.16
   H(+) + spermidine(3+) + 5'-S-methyl-5'-thioadenosine <-> putrescine + S-adenosylmethioninaminium  (intracellular)
   Genes: BANAU_3645

11. S-adenosyl-L-methionine carboxy-lyase [(5-deoxy-5-adenosyl)(3-aminopropyl)methylsulfonium-forming] (MNXR484_i), EC 4.1.1.50
   H(+) + S-adenosyl-L-methionine <-> CO(2) + S-adenosylmethioninaminium  (intracellular)
   Genes: BANAU_2820

12. S-adenosylmethioninamine:spermidine 3-aminopropyltransferase (MNXR4895_i), EC 2.5.1.16, 2.5.1.22
   H(+) + 5'-S-methyl-5'-thioadenosine + spermine(4+) <-> spermidine(3+) + S-adenosylmethioninaminium  (intracellular)
   Genes: BANAU_3645

13. Urea amidohydrolase (MNXR5297_i), EC 3.5.1.5
   2 H(+) + urea + H2O <-> CO(2) + 2 NH4(+)  (intracellular)
   Genes: BANAU_3570 or BANAU_3571 or BANAU_3572

14. L-Arginine iminohydrolase (MNXR777_i), EC 3.5.3.15, 3.5.3.6
   H2O + L-argininium(1+) <-> NH4(+) + L-citrulline zwitterion  (intracellular)
   Genes: BANAU_0700

15. L-Citrulline:L-aspartate ligase (AMP-forming) (MNXR783_i), EC 6.3.4.5
   H(+) + diphosphate(3-) + AMP + (N(omega)-L-arginino)succinate(1-) <-> L-citrulline zwitterion + ATP + L-aspartate(1-)  (intracellular)
   Genes: BANAU_2856

16. Carbamoyl-phosphate:L-ornithine carbamoyltransferase (MNXR3940_i), EC 2.1.3.3
   H(+) + L-citrulline zwitterion + phosphate <-> L-ornithinium(1+) + carbamoyl phosphate(2-)  (intracellular)
   Genes: BANAU_1031

17. L-Arginine amidinohydrolase (MNXR780_i), EC 3.5.3.1
   H2O + L-argininium(1+) <-> L-ornithinium(1+) + urea  (intracellular)
   Genes: BANAU_3902

18. N2-Acetyl-L-ornithine amidohydrolase (MNXR437_i), EC 3.5.1.14, 3.5.1.16
   H2O + N(2)-acetyl-L-ornithine zwitterion <-> L-ornithinium(1+) + acetate  (intracellular)
   Genes: BANAU_1486 or BANAU_2078 or BANAU_1026

19. N2-Acetyl-L-ornithine:L-glutamate N-acetyltransferase (MNXR33559_i), EC 2.3.1.35
   L-ornithinium(1+) + N-acetyl-L-glutamate(2-) <-> N(2)-acetyl-L-ornithine zwitterion + L-glutamate  (intracellular)
   Genes: BANAU_1026 or BANAU_1486 or BANAU_2078

20. L-erythro-4-hydroxyglutamate:2-oxoglutarate aminotransferase (MNXR59766_i), EC 2.6.1.1, 2.6.1.23
   2-oxoglutarate + 4-hydroxy-L-glutamate(1-) <-> L-glutamate + D-4-hydroxy-2-oxoglutarate  (intracellular)
   Genes: BANAU_0590 or BANAU_0885 or BANAU_2203 or BANAU_0894

21. D-Aspartate:2-oxoglutarate aminotransferase (MNXR59767_i), EC 2.6.1.21
   4-hydroxy-L-glutamate(1-) + oxaloacetate <-> D-4-hydroxy-2-oxoglutarate + D-aspartate(1-)  (intracellular)
   Genes: BANAU_0894 or BANAU_0590 or BANAU_0885 or BANAU_2203

22. D-4-Hydroxy-2-oxoglutarate glyoxylate-lyase (MNXR56317_i), EC 4.1.1.3, 4.1.2.14, 4.1.3.16
   pyruvate + glyoxylate <-> D-4-hydroxy-2-oxoglutarate  (intracellular)
   Genes: BANAU_1923

23. ATP:L-glutamate 5-phosphotransferase (MNXR32778_i), EC 2.7.2.11
   ATP + L-glutamate <-> L-gamma-glutamyl phosphate(2-) + ADP  (intracellular)
   Genes: BANAU_1229 or BANAU_1989

24. L-glutamate-5-semialdehyde:NADP+ 5-oxidoreductase (phosphorylating) (MNXR2454_i), EC 1.2.1.41
   H(+) + L-gamma-glutamyl phosphate(2-) + NADPH <-> L-glutamic 5-semialdehyde zwitterion + NADP(+) + phosphate  (intracellular)
   Genes: BANAU_1230

25. N-acetyl-L-glutamate-5-semialdehyde:NADP+ 5-oxidoreductase (phosphrylating) (MNXR571_i), EC 1.2.1.38
   H(+) + N-acetyl-L-gamma-glutamyl phosphate(3-) + NADPH <-> 2-acetamido-5-oxopentanoate + NADP(+) + phosphate  (intracellular)
   Genes: BANAU_1025

26. L-Proline:NADP+ 5-oxidoreductase (MNXR55820_i), EC 1.5.1.2
   2 H(+) + (S)-1-pyrroline-5-carboxylate + NADPH <-> L-proline + NADP(+)  (intracellular)
   Genes: BANAU_1990 or BANAU_2345 or BANAU_0286 or BANAU_3185

27. trans-4-Hydroxy-L-proline:NADP+ 5-oxidoreductase (MNXR3012_i), EC 1.5.1.12, 1.5.1.2
   H(+) + H(+) + NADPH + 1-pyrroline-3-hydroxy-5-carboxylate <-> NADP(+) + trans-4-hydroxy-L-proline zwitterion  (intracellular)
   Genes: BANAU_1990 or BANAU_2345

28. trans-4-Hydroxy-L-proline:NAD+ 5-oxidoreductase (MNXR3011_i), EC 1.5.1.12, 1.5.1.2
   H(+) + H(+) + NADH(2-) + 1-pyrroline-3-hydroxy-5-carboxylate <-> NAD(+) + trans-4-hydroxy-L-proline zwitterion  (intracellular)
   Genes: BANAU_1990 or BANAU_2345

29. trans-4-Hydroxy-L-proline:(acceptor) oxidoreductase (MNXR59472_i), EC 1.5.-.-, 1.5.1.12, 1.5.99.8
   H(+) + FADH2 + 1-pyrroline-3-hydroxy-5-carboxylate <-> trans-4-hydroxy-L-proline zwitterion + FAD  (intracellular)
   Genes: BANAU_1990 or BANAU_2345

30. L-Proline:NAD+ 5-oxidoreductase (MNXR4062_i), EC 1.5.1.2, 1.5.99.8
   H(+) + H(+) + NADH(2-) + (S)-1-pyrroline-5-carboxylate <-> L-proline + NAD(+)  (intracellular)
   Genes: BANAU_1990 or BANAU_2345 or BANAU_0286 or BANAU_3185

31. L-1-Pyrroline-3-hydroxy-5-carboxylate:NAD+ oxidoreductase (MNXR26532_i), EC 1.5.1.-, 1.5.1.12
   2 H2O + NAD(+) + 1-pyrroline-3-hydroxy-5-carboxylate <-> H(+) + NADH(2-) + 4-hydroxy-L-glutamate(1-)  (intracellular)
   Genes: BANAU_0287 or BANAU_3680

32. L-1-Pyrroline-3-hydroxy-5-carboxylate:NADP+ oxidoreductase (MNXR26535_i), EC 1.5.1.12
   2 H2O + NADP(+) + 1-pyrroline-3-hydroxy-5-carboxylate <-> H(+) + 4-hydroxy-L-glutamate(1-) + NADPH  (intracellular)
   Genes: BANAU_0287 or BANAU_3680

33. L-erythro-4-Hydroxyglutamate:NAD+ oxidoreductase (MNXR54919_i), EC 1.5.1.12, 1.5.99.8
   H2O + L-4-hydroxyglutamate semialdehyde + NAD(+) <-> 2 H(+) + NADH(2-) + 4-hydroxy-L-glutamate(1-)  (intracellular)
   Genes: BANAU_0287 or BANAU_3680 or BANAU_0286 or BANAU_3185

34. L-proline:(acceptor) oxidoreductase (MNXR56693_i), EC 1.5.99.8
   H(+) + AH2 + (S)-1-pyrroline-5-carboxylate <-> L-proline + an oxidized electron acceptor  (intracellular)
   Genes: BANAU_0286 or BANAU_3185 or BANAU_1990 or BANAU_2345

35. L-Arginine,NADPH:oxygen oxidoreductase (N-(omega)-hydroxyarginine-forming) (MNXR55774_i), EC 1.14.13.165, 1.14.13.39
   H(+) + dioxygen + NADPH + L-argininium(1+) <-> H(+) + N(omega)-hydroxyarginine + H2O + NADP(+)  (intracellular)
   Genes: BANAU_0700

36. N-(omega)-Hydroxyarginine,NADPH:oxygen oxidoreductase (nitric-oxide-forming) (MNXR55775_i), EC 1.14.13.165, 1.14.13.39
   H(+) + 2 H2O + 2 L-citrulline zwitterion + 2 nitric oxide + NADP(+) <-> 2 H(+) + 2 N(omega)-hydroxyarginine + 2 dioxygen + NADPH  (intracellular)
   Genes: BANAU_0700

37. L-Arginine,NADPH:oxygen oxidoreductase (nitric-oxide-forming) (MNXR7577_i), EC 1.14.13.165, 1.14.13.39
   4 H2O + 2 L-citrulline zwitterion + 2 nitric oxide + 3 NADP(+) <-> H(+) + 4 dioxygen + 3 NADPH + 2 L-argininium(1+)  (intracellular)
   Genes: BANAU_0700

38. 2-(Nomega-L-arginino)succinate arginine-lyase (fumarate-forming) (MNXR782_i), EC 4.3.2.1
   L-argininium(1+) + fumarate(2-) <-> (N(omega)-L-arginino)succinate(1-)  (intracellular)
   Genes: BANAU_2855

39. L-Glutamate:NADP+ oxidoreductase (deaminating) (MNXR33333_i), EC 1.4.1.13, 1.4.1.2, 1.4.1.3, 1.4.1.4
   H2O + NADP(+) + L-glutamate <-> H(+) + NH4(+) + 2-oxoglutarate + NADPH  (intracellular)
   Genes: BANAU_0590 or BANAU_0885 or BANAU_1986 or BANAU_1987 or BANAU_2203 or BANAU_2263 or BANAU_3681

40. N-acetyl-L-citrulline amidohydrolase (MNXR8886_i), EC 3.5.1.16, 3.5.1.-
   H2O + N-acetyl-L-citrullinate <-> L-citrulline zwitterion + acetate  (intracellular)
   Genes: BANAU_1486 or BANAU_2078

41. N-Acetylputrescine acetylhydrolase (MNXR6538_i), EC 3.5.1.62
   putrescine + acetate <-> N-acetylputrescinium + H2O  (intracellular)
   Genes: BANAU_0524

42. Agmatine amidinohydrolase (MNXR558_i), EC 3.5.3.11
   H2O + agmatinium(2+) <-> urea + putrescine  (intracellular)
   Genes: BANAU_3644

43. ATP:N-acetyl-L-glutamate 5-phosphotransferase (MNXR382_i), EC 2.7.2.8
   ATP + N-acetyl-L-glutamate(2-) <-> N-acetyl-L-gamma-glutamyl phosphate(3-) + ADP  (intracellular)
   Genes: BANAU_1027

Genes: BANAU_3570, BANAU_3571, BANAU_3572, BANAU_2856, BANAU_2855, BANAU_2263, BANAU_3681, BANAU_0590, BANAU_0885, BANAU_1986, BANAU_1987, BANAU_2203, BANAU_1706, BANAU_0226, BANAU_1437, BANAU_0287, BANAU_3680, BANAU_3645, BANAU_2820, BANAU_1031, BANAU_3902, BANAU_1026, BANAU_1027, BANAU_1025, BANAU_1486, BANAU_2078, BANAU_3904, BANAU_1990, BANAU_2345, BANAU_0286, BANAU_3185, BANAU_0894, BANAU_1923, BANAU_0700, BANAU_3644, BANAU_1229, BANAU_1989, BANAU_1230, BANAU_0524